Biosynthesis of unsaturated fatty acids - Nostoc sp. ATCC 53789
KEGG pathway nost01040
Organism: Nostoc sp. ATCC 53789 (Prokaryotes > Bacteria > Cyanobacteriota > Nostoc)
The steps and any description are KEGG's general ones. This genome's genes are matched to them by orthology.
Class: Metabolism > Lipid metabolism

Reactions:
  Stearoyl-CoA => Oleoyl-CoA. Stearoyl-CoA + 2 Ferrocytochrome b5 + Oxygen + 2 H+ <=> Oleoyl-CoA + 2 Ferricytochrome b5 + 2 H2O (R02222, EC 1.14.19.1). Catalysed by stearoyl-CoA desaturase (Delta-9 desaturase): GJB62_07820.
  Palmitoyl-CoA => Palmitoleoyl-CoA. Palmitoyl-CoA + 2 Ferrocytochrome b5 + Oxygen + 2 H+ <=> Palmitoleoyl-CoA + 2 Ferricytochrome b5 + 2 H2O (R12173, EC 1.14.19.1). Catalysed by stearoyl-CoA desaturase (Delta-9 desaturase): GJB62_07820.
